O-glycan degradation in Escherichia coli KTE150
Subsystem of AGORA2 Escherichia coli KTE150, a genome-scale metabolic model of Escherichia coli KTE150, version 2.01. It holds 5 reactions and 2 genes.

1. GD1b synthase (GD1BS)
   CMP-N-acetyl-beta-neuraminate(2-) + ganglioside GM1 <-> CMP + GD1b + proton  (cytosol)
   Genes: WK9_RS20280

2. GD2 synthase (GD2S)
   N-Acetyl-D-galactosaminyl-1,4-beta-N-acetylneuraminyl-2,3-alpha-D- galactosyl-1,4-beta-D-glucosylceramide + CMP-N-acetyl-beta-neuraminate(2-) <-> CMP + GD2 + proton  (cytosol)
   Genes: WK9_RS20280

3. GQ1 synthase (GQ1S)
   CMP-N-acetyl-beta-neuraminate(2-) + GT1a <-> CMP + GQ1 + proton  (cytosol)
   Genes: WK9_RS20280

4. GT1b synthase (GT1BS)
   CMP-N-acetyl-beta-neuraminate(2-) + N-acetylneuraminosyl-D-galactosyl-N-acetyl-D-galactosaminyl-(N-acetylneuraminosyl)-D-galactosyl-D-glucosylceramide dianion <-> CMP + GT1b + proton  (cytosol)
   Genes: WK9_RS20280

5. Sialidase, Cytosol (Neu2) (NEU23)
   GT1b + Water -> N-acetylneuraminate + GD1b  (cytosol)
   Genes: WP_000871487.1
   MetaNetX MNXR85310